Path2Models BMID000000141555: Porphyrin and chlorophyll metabolism
Organism: Staphylococcus aureus (strain MRSA252)
20 reactions and 17 genes.
The model assigns no subsystems; reactions are grouped by the KEGG pathway of their KEGG reaction, so a group may be only a fragment of its pathway. Arrows are two-way because the pipeline did not curate directions.

1. protoheme IX farnesyltransferase (MNXR55622_i), EC 2.5.1.-
   H2O + heme b + Farnesyl diphosphate <-> diphosphate(3-) + ferroheme o  (intracellular)
   Genes: SAR1090

2. R07412 (MNXR2936_i)
   ferroheme o <-> heme a  (intracellular)
   Genes: SAR1089

3. L-glutamate:tRNA(Glu) ligase (AMP-forming) (MNXR48752_i), EC 6.1.1.17, 6.1.1.24
   ATP + L-glutamate + tRNA(Glu) <-> diphosphate(3-) + AMP + L-glutamyl-tRNA(Glu)  (intracellular)
   Genes: SAR0531

4. L-glutamate-semialdehyde: NADP+ oxidoreductase(L-glutamyl-tRNA(Glu)-forming) (MNXR48203_i), EC 1.2.1.70
   H(+) + NADPH + L-glutamyl-tRNA(Glu) <-> (S)-4-amino-5-oxopentanoic acid zwitterion + NADP(+) + tRNA(Glu)  (intracellular)
   Genes: SAR1752

5. (S)-4-Amino-5-oxopentanoate 4,5-aminomutase (MNXR2422_i), EC 5.4.3.8
   5-aminolevulinate <-> (S)-4-amino-5-oxopentanoic acid zwitterion  (intracellular)
   Genes: SAR1747 or SAR1954

6. protoheme ferro-lyase (protoporphyrin-forming) (MNXR55401_i), EC 4.99.1.1
   2 H(+) + heme b <-> Fe(2+) + Protoporphyrin  (intracellular)
   Genes: SAR1924

7. Fe(II):oxygen oxidoreductase (MNXR2250_i), EC 1.16.3.1
   4 H(+) + 4 Fe(2+) + dioxygen <-> 4 Fe(3+) + 2 H2O  (intracellular)
   Genes: SAR1984

8. Hemoglobin:oxygen oxidoreductase (alpha-methylene-oxydizing, hydroxylating) (MNXR59514_i), EC 1.14.99.3
   Fe(3+) + 3 H2O + carbon monoxide(1+) + biliverdin(2-) + FAD + globin <-> FADH2 + 3 dioxygen + hemoglobin  (intracellular)
   Genes: SAR1109

9. protoporphyrinogen-IX:oxygen oxidoreductase (MNXR56673_i), EC 1.3.3.4
   3 hydrogen peroxide + Protoporphyrin <-> protoporphyrinogen(2-) + 3 dioxygen  (intracellular)
   Genes: SAR1923

10. Coproporphyrinogen:oxygen oxidoreductase(decarboxylating) (MNXR1272_i), EC 1.3.3.3
   2 H(+) + dioxygen + coproporphyrinogen III(4-) <-> 2 CO(2) + 2 H2O + protoporphyrinogen(2-)  (intracellular)
   Genes: SAR1660

11. coproporphyrinogen-III:S-adenosyl-L-methionine oxidoreductase(decarboxylating) (MNXR1273_i), EC 1.3.99.22
   2 CO(2) + 2 5'-deoxyadenosine + protoporphyrinogen(2-) + 2 L-methionine zwitterion <-> 2 S-adenosyl-L-methionine + coproporphyrinogen III(4-)  (intracellular)
   Genes: SAR1660

12. S-adenosyl-L-methionine:uroporphyrin-III C-methyltransferase (MNXR32574_i), EC 2.1.1.107
   H(+) + 2 S-adenosyl-L-homocysteine + dihydrosirohydrochlorin <-> 2 S-adenosyl-L-methionine + uroporphyrinogen III(8-)  (intracellular)
   Genes: SAR2487

13. Uroporphyrinogen-III carboxy-lyase (MNXR5288_i), EC 4.1.1.37
   4 H(+) + uroporphyrinogen III(8-) <-> 4 CO(2) + coproporphyrinogen III(4-)  (intracellular)
   Genes: SAR1925

14. Uroporphyrinogen I carboxy-lyase (MNXR5289_i), EC 4.1.1.37
   4 H(+) + uroporphyrinogen I <-> 4 CO(2) + coproporphyrinogen I  (intracellular)
   Genes: SAR1925

15. Hydroxymethylbilane hydro-lyase(cyclizing) (MNXR5287_i), EC 4.2.1.75
   H2O + uroporphyrinogen III(8-) <-> preuroporphyrinogen(8-)  (intracellular)
   Genes: SAR1749

16. porphobilinogen:(4-[2-carboxyethyl]-3-[carboxymethyl]pyrrol-2-yl)methyltransferase (hydrolysing) (MNXR2980_i), EC 2.5.1.61, 4.2.1.24, 4.3.1.8
   H2O + 4 porphobilinogen(1-) <-> 4 NH4(+) + preuroporphyrinogen(8-)  (intracellular)
   Genes: SAR1750

17. protoporphyrinogen IX:menaquinone oxidoreductase (MNXR61165_i), EC 1.3.5.3
   Protoporphyrin + 3 Menaquinol <-> protoporphyrinogen(2-) + 3 Menaquinone  (intracellular)
   Genes: SAR1923

18. S-Adenosyl-L-methionine:uroporphyrin-III C-methyltransferase (MNXR55914_i), EC 4.99.1.4
   H(+) + 2 H(+) + siroheme <-> Fe(2+) + sirohydrochlorin  (intracellular)
   Genes: SAR2697

19. S-Adenosyl-L-methionine:uroporphyrin-III C-methyltransferase (MNXR32398_i), EC 1.3.1.76, 2.1.1.107
   H(+) + NADH(2-) + sirohydrochlorin <-> NAD(+) + dihydrosirohydrochlorin  (intracellular)
   Genes: SAR2697

20. 5-aminolevulinate hydro-lyase (adding 5-aminolevulinate and cyclizing; porphobilinogen-forming) (MNXR4380_i), EC 4.2.1.24
   H(+) + 2 H2O + porphobilinogen(1-) <-> 2 5-aminolevulinate  (intracellular)
   Genes: SAR1748